Pentose phosphate pathway in Homo sapiens
Subsystem of reconA (resendislab/Modeling_Heterogeneity_Cancer_Metabolism_MICOM), a genome-scale metabolic model of Homo sapiens. It holds 15 reactions and 8 genes.

reaction | equation | compartment | EC | gene rule | PMID
ABTD: L-arabinitol 4-dehydrogenase | NAD(1-) + L-arabinitol <-> proton + NADH(2-) + L-xylulose | cytoplasm | 1.1.1.12 | - | 12359133, 13922173, 15234337
GULN3D: L-gulonate 3-dehydrogenase | NAD(1-) + L-gulonate <-> proton + NADH(2-) + 3-dehydro-L-gulonate | cytoplasm | 1.1.1.45 | - | 6821187
DGULND: dehydro-L-gulonate decarboxylase | proton + 3-dehydro-L-gulonate <-> carbon dioxide + L-xylulose | cytoplasm | 4.1.1.34 | - | 6821187
r0784: xylitol:NAD oxidoreductase Pentose and glucuronate interconversions EC:1.1.1.15 | NAD(1-) + xylitol <-> proton + NADH(2-) + L-xylulose | cytoplasm | 1.1.1.15 | - | 13373783
XYLTD_Dr: xylitol dehydrogenase (D-xyulose-forming) | NAD(1-) + xylitol <-> proton + NADH(2-) + D-xylulose | cytoplasm | 1.1.1.9 | - | 6821187
XYLK: xylulokinase | ATP(4-) + D-xylulose -> ADP(3-) + proton + D-xylulose 5-phosphate(2-) | cytoplasm | 2.7.1.17 | XYLB | -
RPE: ribulose 5-phosphate 3-epimerase | D-ribulose 5-phosphate(2-) <-> D-xylulose 5-phosphate(2-) | cytoplasm | 5.1.3.1 | RPE | -
TKT1: transketolase | alpha-D-ribofuranose 5-phosphate + D-xylulose 5-phosphate(2-) <-> glyceraldehyde 3-phosphate(2-) + sedoheptulose 7-phosphate(2-) | cytoplasm | 2.2.1.1 | TKT or TKTL1 or TKTL2 | -
TKT2: transketolase | D-xylulose 5-phosphate(2-) + D-erythrose 4-phosphate(2-) <-> glyceraldehyde 3-phosphate(2-) + D-fructose 6-phosphate(2-) | cytoplasm | 2.2.1.1 | TKT or TKTL1 or TKTL2 | -
GULNDer: gulonate dehydrogenase, endoplasmic reticulum | proton + NADPH(4-) + D-glucuronate <-> NADP(3-) + L-gulonate | endoplasmic reticulum | 1.1.1.19 | - | 9296457
PPM: phosphopentomutase | alpha-D-ribose 1-phosphate(2-) <-> alpha-D-ribofuranose 5-phosphate | cytoplasm | 5.4.2.7 | PGM1 or PGM2 | -
RPI: ribose-5-phosphate isomerase | alpha-D-ribofuranose 5-phosphate <-> D-ribulose 5-phosphate(2-) | cytoplasm | 5.3.1.6 | RPIA | -
UDPG1P: UDPglucuronate uridine-monophosphohydrolase | water + UDP-alpha-D-glucuronate(3-) -> 2 proton + UMP(2-) + 1-phospho-alpha-D-glucuronic acid | cytoplasm | - | - | -
GUR1PP: Glucuronate 1-phosphate phosphatase | water + 1-phospho-alpha-D-glucuronic acid -> hydrogenphosphate + D-glucuronate | cytoplasm | - | - | -
UDPGNP: UDPglucuronate uridine-diphosphohydrolase | water + UDP-alpha-D-glucuronate(3-) -> proton + UDP(3-) + D-glucuronate | cytoplasm | 2.4.1.17, 3.2.1 | - | 9296457

Genes: PGM1, PGM2, RPE, RPIA, TKT, TKTL1, TKTL2, XYLB